One subsystem of AGORA2 Helicobacter pylori HPAG1, a genome-scale metabolic model of Helicobacter pylori HPAG1, version 2.01: 4 reactions and 1 gene.
Reactions are grouped by the subsystem they have in other AGORA2 strains.

reaction | equation | compartment | EC | gene rule | PMID
GD1b synthase | CMP-N-acetyl-beta-neuraminate(2-) + ganglioside GM1 <-> CMP + GD1b + proton | cytoplasm | - | HPAG1_RS04595 | -
GD2 synthase | N-Acetyl-D-galactosaminyl-1,4-beta-N-acetylneuraminyl-2,3-alpha-D- galactosyl-1,4-beta-D-glucosylceramide + CMP-N-acetyl-beta-neuraminate(2-) <-> CMP + GD2 + proton | cytoplasm | - | HPAG1_RS04595 | -
GQ1 synthase | CMP-N-acetyl-beta-neuraminate(2-) + GT1a <-> CMP + GQ1 + proton | cytoplasm | - | HPAG1_RS04595 | -
GT1b synthase | CMP-N-acetyl-beta-neuraminate(2-) + N-acetylneuraminosyl-D-galactosyl-N-acetyl-D-galactosaminyl-(N-acetylneuraminosyl)-D-galactosyl-D-glucosylceramide dianion <-> CMP + GT1b + proton | cytoplasm | - | HPAG1_RS04595 | -

Subsystem: O-glycan degradation